A KEGG organism pathway
Organism: Staphylococcus aureus subsp. aureus SA40 (CA-MRSA) (Prokaryotes > Bacteria > Bacilli > Staphylococcus)
Derived from the reference map by orthology, which does not show that the pathway is active here.

[Reaction sequence 1]
(1) L-Glutamyl-tRNA(Glu) => (S)-4-Amino-5-oxopentanoate. L-Glutamyl-tRNA(Glu) + NADPH + H+ <=> (S)-4-Amino-5-oxopentanoate + tRNA(Glu) + NADP+ (R04109, EC 1.2.1.70). Catalysed by glutamyl-tRNA reductase: hemA (SA40_1534).
(2) (S)-4-Amino-5-oxopentanoate => 5-Aminolevulinate. 5-Aminolevulinate <=> (S)-4-Amino-5-oxopentanoate (R02272, EC 5.4.3.8). Catalysed by glutamate-1-semialdehyde 2,1-aminomutase: hemL (SA40_1529), SA40_1704.
(3) 5-Aminolevulinate => Porphobilinogen. 2 5-Aminolevulinate <=> Porphobilinogen + 2 H2O (R00036, EC 4.2.1.24). Catalysed by porphobilinogen synthase: hemB (SA40_1530).
(4) Porphobilinogen => Hydroxymethylbilane. 4 Porphobilinogen + H2O <=> Hydroxymethylbilane + 4 Ammonia (R00084, EC 2.5.1.61). Catalysed by hydroxymethylbilane synthase: hemC (SA40_1532).
(5) Hydroxymethylbilane => Uroporphyrinogen III. Hydroxymethylbilane <=> Uroporphyrinogen III + H2O (R03165, EC 4.2.1.75). Catalysed by uroporphyrinogen-III synthase: hemD (SA40_1531).
(6) Uroporphyrinogen III => Coproporphyrinogen III. Uroporphyrinogen III <=> Coproporphyrinogen III + 4 CO2 (R03197, EC 4.1.1.37). Catalysed by uroporphyrinogen decarboxylase: hemE (SA40_1675).
(7) Coproporphyrinogen III => Coproporphyrin III. Coproporphyrinogen III + 3 Oxygen <=> Coproporphyrin III + 3 Hydrogen peroxide (R04178, EC 1.3.3.15). Catalysed by protoporphyrinogen/coproporphyrinogen III oxidase: hemY (SA40_1673).
(8) Coproporphyrin III => Fe-coproporphyrin III. Fe-coproporphyrin III + 2 H+ <=> Coproporphyrin III + Fe2+ (R11329, EC 4.99.1.9). Catalysed by protoporphyrin/coproporphyrin ferrochelatase: hemH (SA40_1674).
(9) Fe-coproporphyrin III => Heme. Fe-coproporphyrin III + 2 Hydrogen peroxide <=> Heme + 2 CO2 + 4 H2O (R11522, EC 1.3.98.5). Catalysed by hydrogen peroxide-dependent heme synthase: SA40_0528.

[Reaction sequence 2 (genes listed for only part of it)]
(1) L-Glutamate => L-Glutamyl-tRNA(Glu). Reaction R05578. No gene is listed for this step.
(2) L-Glutamyl-tRNA(Glu) => (S)-4-Amino-5-oxopentanoate. Reaction R04109 (hemA), as in step 1 of reaction sequence 1.
(3) (S)-4-Amino-5-oxopentanoate => 5-Aminolevulinate. Reaction R02272 (hemL, SA40_1704), as in step 2 of reaction sequence 1.
(4) 5-Aminolevulinate => Porphobilinogen. Reaction R00036 (hemB), as in step 3 of reaction sequence 1.
(5) Porphobilinogen => Hydroxymethylbilane. Reaction R00084 (hemC), as in step 4 of reaction sequence 1.
(6) Hydroxymethylbilane => Uroporphyrinogen III. Reaction R03165 (hemD), as in step 5 of reaction sequence 1.
(7) Uroporphyrinogen III => Coproporphyrinogen III. Reaction R03197 (hemE), as in step 6 of reaction sequence 1.
(8) Coproporphyrinogen III => Protoporphyrinogen IX. Reaction R03220 or R06895. No gene is listed for this step.
(9) Protoporphyrinogen IX => Protoporphyrin. Protoporphyrinogen IX + 3 Oxygen <=> Protoporphyrin + 3 Hydrogen peroxide (R03222, EC 1.3.3.4). Catalysed by protoporphyrinogen/coproporphyrinogen III oxidase: hemY.
(10) Protoporphyrin => Heme. Protoporphyrin + Fe2+ <=> Heme + 2 H+ (R00310, EC 4.98.1.1). Catalysed by protoporphyrin/coproporphyrin ferrochelatase: hemH.

[Reaction sequence 3 (genes listed for only part of it)]
(1) L-Glutamyl-tRNA(Glu) => (S)-4-Amino-5-oxopentanoate. Reaction R04109 (hemA), as in step 1 of reaction sequence 1.
(2) (S)-4-Amino-5-oxopentanoate => 5-Aminolevulinate. Reaction R02272 (hemL, SA40_1704), as in step 2 of reaction sequence 1.
(3) 5-Aminolevulinate => Porphobilinogen. Reaction R00036 (hemB), as in step 3 of reaction sequence 1.
(4) Porphobilinogen => Hydroxymethylbilane. Reaction R00084 (hemC), as in step 4 of reaction sequence 1.
(5) Hydroxymethylbilane => Uroporphyrinogen III. Reaction R03165 (hemD), as in step 5 of reaction sequence 1.
(6) Uroporphyrinogen III => Precorrin 2. 2 S-Adenosyl-L-methionine + Uroporphyrinogen III <=> 2 S-Adenosyl-L-homocysteine + Precorrin 2 (R03194, EC 2.1.1.107). Catalysed by uroporphyrin-III C-methyltransferase: SA40_2147.
(7) Precorrin 2 => Sirohydrochlorin. Precorrin 2 + NAD+ <=> Sirohydrochlorin + NADH + H+ (R03947, EC 1.3.1.76). Catalysed by precorrin-2 dehydrogenase: SA40_2374.
(8) Sirohydrochlorin => Siroheme. Reaction R02864. No gene is listed for this step.

[Further reactions]
Uroporphyrinogen I => Coproporphyrinogen I. Uroporphyrinogen I <=> Coproporphyrinogen I + 4 CO2 (R04972, EC 4.1.1.37). Catalysed by uroporphyrinogen decarboxylase: hemE.
Heme => Heme O. Heme + H2O + trans,trans-Farnesyl diphosphate <=> Heme O + Diphosphate (R07411, EC 2.5.1.141). Catalysed by heme o synthase: ctaB (SA40_0987).
Heme O => Heme A. Heme O + H2O + 2 Acceptor <=> Heme A + 2 Reduced acceptor (R07412, EC 1.17.99.9). Catalysed by heme a synthase: ctaA (SA40_0986).
Heme => 5-Oxo-delta-bilirubin + Fe2+. Heme + 5 Reduced acceptor + 4 Oxygen <=> 5-Oxo-delta-bilirubin + Fe2+ + Formaldehyde + 5 Acceptor + 4 H2O (R10468, EC 1.14.99.48). Catalysed by heme oxygenase (staphylobilin-producing): isdI (SA40_0132), isdG (SA40_1006).

This pathway is Porphyrin metabolism - Staphylococcus aureus subsp. aureus SA40 (CA-MRSA).
KEGG pathway saus00860
Class: Metabolism > Metabolism of cofactors and vitamins

[Modules complete in this genome]
Heme biosynthesis, bacteria, glutamyl-tRNA => coproporphyrin III => heme (M00926)
